De Novo Triacylglycerol Biosynthesis TG(i-20:0/14:0/12:0) (SMP0039925, PW040829)

Organism: Homo sapiens
Category: Metabolic

Summary:
A triglyceride (TG, triacylglycerol, TAG, or triacylglyceride) is an ester derived from glycerol and three fatty acids. Triglycerides are the main constituents of body fat in humans and other animals, as well as vegetable fat. They are also present in the blood to enable the bidirectional transference of adipose fat and blood glucose from the liver, and are a major component of human skin oils. (Wikipedia) De novo biosynthesis of triglycerides is also known as the phosphatidic acid pathway, and it is mainly associated with the liver and adipose tissue. All membrane-localized enzymes are coloured dark green in the image. First, dihydroxyacetone phosphate (or glycerone phosphate) from glycolysis is used by the cytosolic enzyme glycerol-3-phosphate dehydrogenase [NAD(+)] to synthesize sn-glycerol 3-phosphate. Second, the mitochondrial outer membrane enzyme glycerol-3-phosphate acyltransferase esterifies an acyl-group to the sn-1 position of sn-glycerol 3-phosphate to form 1-acyl-sn-glycerol 3-phosphate (lysophosphatidic acid or LPA). The next three steps are localized to the endoplasmic reticulum membrane. The enzyme 1-acyl-sn-glycerol-3-phosphate acyltransferase converts LPA into phosphatidic acid (1,2-diacyl-sn-glycerol 3-phosphate) by esterifying an acyl-group to the sn-2 position of the glycerol backbone. Next, magnesium-dependent phosphatidate phosphatase catalyzes the conversion of phosphatidic acid into diacylglycerol. Last, the enzyme diacylglycerol O-acyltransferase synthesizes triacylglycerol from diacylglycerol and a fatty acyl-CoA.

Reactions:
1. NADH + Dihydroxyacetone phosphate + Hydrogen Ion => NAD + Glycerol 3-phosphate; catalyst: Glycerol-3-phosphate dehydrogenase [NAD(+)], cytoplasmic (GPD1)
2. Isoeicosanoyl-CoA + Glycerol 3-phosphate => Coenzyme A + LPA(i-20:0/0:0); catalyst: Glycerol-3-phosphate acyltransferase 1, mitochondrial (GPAM)
3. LPA(i-20:0/0:0) + Tetradecanoyl-CoA => Coenzyme A + PA(i-20:0/14:0); catalyst: 1-acyl-sn-glycerol-3-phosphate acyltransferase alpha (AGPAT1)
4. Water + PA(i-20:0/14:0) => DG(i-20:0/14:0/0:0) + Phosphate; catalyst: Phosphatidate phosphatase LPIN1 (LPIN1)
5. DG(i-20:0/14:0/0:0) + Lauroyl-CoA => Coenzyme A + TG(i-20:0/14:0/12:0); catalyst: Diacylglycerol O-acyltransferase 1 (DGAT1)

Linked pathways:
Glycolysis via Dihydroxyacetone phosphate

Proteins:
Glycerol-3-phosphate acyltransferase 1, mitochondrial (GPAM, Q9HCL2); Glycerol-3-phosphate dehydrogenase [NAD(+)], cytoplasmic (GPD1, P21695); 1-acyl-sn-glycerol-3-phosphate acyltransferase alpha (AGPAT1, Q99943); Diacylglycerol O-acyltransferase 1 (DGAT1, O75907); Phosphatidate phosphatase LPIN1 (LPIN1, Q14693)

Metabolites:
Coenzyme A; DG(i-20:0/14:0/0:0); Dihydroxyacetone phosphate; Glycerol 3-phosphate; Hydrogen Ion; Isoeicosanoyl-CoA; LPA(i-20:0/0:0); Lauroyl-CoA; NAD; NADH; PA(i-20:0/14:0); Phosphate; TG(i-20:0/14:0/12:0); Tetradecanoyl-CoA; Water

References:
PMID 18238778, PMID 21873652, PMID 16214399, PMID 8944226, PMID 24549054, PMID 7772607, PMID 14702039, PMID 17974005